One subsystem of FNEF8-bin_29_2 (celawson87/reverseEcology), a genome-scale metabolic model of an organism or community that the file does not name: 6 reactions and 4 genes.
The model file names no subsystems; reactions are grouped by the subsystem or pathway that their identifiers have in BiGG, VMH, KEGG or MetaCyc, so a group may be only a fragment of its pathway.

- NADP + 5-10-Methylenetetrahydrofolate ⇌ NADPH + 5-10-Methenyltetrahydrofolate in the cytosol. 5,10-methylenetetrahydrofolate:NADP+ oxidoreductase (EC 1.5.1.5), encoded by FNEF8-bin_29_2_CDS_2696 and FNEF8-bin_29_2_CDS_2696.
- H2O + 5-10-Methenyltetrahydrofolate ⇌ H+ + 10-Formyltetrahydrofolate in the cytosol. 5,10-Methenyltetrahydrofolate 5-hydrolase(decyclizing) (EC 3.5.4.9), encoded by FNEF8-bin_29_2_CDS_2696 and FNEF8-bin_29_2_CDS_2696.
- 2 H+ + Tetrahydrofolate + N-Formyl-GAR ⇌ H2O + 5-10-Methenyltetrahydrofolate + GAR in the cytosol. rxn03005 (EC 2.1.2.2), encoded by FNEF8-bin_29_2_CDS_2710.
- H2O + 5-10-Methenyltetrahydrofolate ⇌ H+ + 5-Formyltetrahydrofolate in the cytosol. S Aminomethyldihydrolipoylprotein 6S tetrahydrofolate aminomethyltransferase ammonia forming (EC 2.1.2.10), encoded by FNEF8-bin_29_2_CDS_2710.
- L-Glutamate + 5-Formyltetrahydrofolate ⇌ H+ + Tetrahydrofolate + N-Formyl-L-glutamate in the cytosol. 5-Formyltetrahydrofolate:L-glutamate N-formiminotransferase (EC 2.1.2.5), encoded by FNEF8-bin_29_2_CDS_4198.
- ATP + 5-Formyltetrahydrofolate → ADP + Phosphate + 5-10-Methenyltetrahydrofolate in the cytosol. 5-Formyltetrahydrofolate cyclo-ligase (ADP-forming) (EC 6.3.3.2), encoded by FNEF8-bin_29_2_CDS_2556.

Subsystem: One carbon pool by folate